palmitate biosynthesis II (type II fatty acid synthase) in an organism or community that the file does not name
Subsystem of 2_gapfilling_blastp (AuReMe/MeneVal), a genome-scale metabolic model of an organism or community that the file does not name. It holds 29 reactions and 8 genes.

1. Long-chain-fatty-acid--CoA ligase (RXN-16393)
   laurate + CoA + ATP -> lauroyl-CoA + diphosphate + AMP  (cytosol)
   Genes: (c2209) or (c3109)

2. acetoacetyl-[acyl-carrier protein] reductase (RXN-9514)
   an acetoacetyl-[acp] + NADPH + H+ -> a (3R)-3-hydroxybutanoyl-[acp] + NADP+  (cytosol)
   Genes: c1187

3. (3R)-3-hydroxybutanoyl-[acyl-carrier-protein] hydratase (4.2.1.58-RXN)
   a (3R)-3-hydroxybutanoyl-[acp] -> H2O + a (2E)-but-2-enoyl-[acp]  (cytosol)
   Genes: c1090

4. crotonyl-[acp] reductase (RXN-9657)
   a (2E)-but-2-enoyl-[acp] + NADH + H+ -> a butanoyl-[acp] + NAD+  (cytosol)
   Genes: c1759

5. 3-oxo-hexanoyl-[acyl-carrier protein] synthase (RXN-9516)
   a butanoyl-[acp] + a malonyl-[acp] + H+ -> a 3-oxohexanoyl-[acp] + CO2 + a soluble [acyl-carrier protein]  (cytosol)
   Genes: (c2869) or (c1360) or (c1365)

6. 3-hydroxyhexanoyl-[acyl-carrier protein] reductase (RXN-9518)
   a 3-oxohexanoyl-[acp] + H+ + NADPH -> a (3R)-3-hydroxyhexanoyl-[acp] + NADP+  (cytosol)
   Genes: c1187

7. 3-hydroxydecanoyl-[acyl-carrier-protein] dehydratase (RXN-9520)
   a (3R)-3-hydroxyhexanoyl-[acp] -> a (2E)-hex-2-enoyl-[acp] + H2O  (cytosol)
   Genes: c1090

8. trans hex-2-enoyl-[acp]-reductase (RXN-9658)
   a (2E)-hex-2-enoyl-[acp] + H+ + NADH -> a hexanoyl-[acp] + NAD+  (cytosol)
   Genes: c1759

9. 3-oxo-octanoyl-[acyl-carrier protein] synthase (RXN-9523)
   a hexanoyl-[acp] + H+ + a malonyl-[acp] -> a 3-oxooctanoyl-[acp] + CO2 + a soluble [acyl-carrier protein]  (cytosol)
   Genes: (c1365) or (c2869) or (c1360)

10. 3-oxo-octanoyl-[acyl-carrier protein] reductase (RXN-9524)
   a 3-oxooctanoyl-[acp] + H+ + NADPH -> a (3R)-3-hydroxyoctanoyl-[acp] + NADP+  (cytosol)
   Genes: c1187

11. 3-hydroxydecanoyl-[acyl-carrier-protein] dehydratase (4.2.1.59-RXN)
   a (3R)-3-hydroxyoctanoyl-[acp] -> a (2E)-oct-2-enoyl-[acp] + H2O  (cytosol)
   Genes: c1090

12. trans oct-2-enoyl-[acp] reductase (RXN-9659)
   NADH + H+ + a (2E)-oct-2-enoyl-[acp] -> an octanoyl-[acp] + NAD+  (cytosol)
   Genes: c1759

13. 3-oxo-decanoyl-[acyl-carrier protein] synthase (RXN-9527)
   a malonyl-[acp] + H+ + an octanoyl-[acp] -> a 3-oxodecanoyl-[acp] + a soluble [acyl-carrier protein] + CO2  (cytosol)
   Genes: (c1365) or (c2869) or (c1360)

14. 3-oxo-decanoyl-[acyl-carrier protein] reductase (RXN-9528)
   a 3-oxodecanoyl-[acp] + NADPH + H+ -> a (3R)-3-hydroxydecanoyl-[acp] + NADP+  (cytosol)
   Genes: c1187

15. 3-hydroxydecanoyl-[acyl-carrier-protein] dehydratase (RXN-9655)
   a (3R)-3-hydroxydecanoyl-[acp] -> a (2E)-dec-2-enoyl-[acp] + H2O  (cytosol)
   Genes: c1090

16. trans-Δ2-decenoyl-[acp]-reductase (RXN-9660)
   NADH + a (2E)-dec-2-enoyl-[acp] + H+ -> NAD+ + a decanoyl-[acyl-carrier protein]  (cytosol)
   Genes: c1759

17. 3-oxo-dodecanoyl-[acyl-carrier protein] synthase (RXN-9531)
   a decanoyl-[acyl-carrier protein] + a malonyl-[acp] + H+ -> a 3-oxododecanoyl-[acp] + CO2 + a soluble [acyl-carrier protein]  (cytosol)
   Genes: (c2869) or (c1360) or (c1365)

18. 3-oxo-dodecanoyl-[acyl-carrier protein] reductase (RXN-9532)
   a 3-oxododecanoyl-[acp] + NADPH + H+ -> a (3R)-3-hydroxydodecanoyl-[acp] + NADP+  (cytosol)
   Genes: c1187

19. 3-hydroxydecanoyl-[acyl-carrier-protein] dehydratase (RXN-9533)
   a (3R)-3-hydroxydodecanoyl-[acp] -> a (2E)-dodec-2-enoyl-[acp] + H2O  (cytosol)
   Genes: c1090

20. trans dodec-2-enoyl-[acp] reductase (RXN-9661)
   a (2E)-dodec-2-enoyl-[acp] + NADH + H+ -> a dodecanoyl-[acp] + NAD+  (cytosol)
   Genes: c1759

21. 3-oxoacyl-[acyl-carrier-protein] synthase I (RXN-9535)
   H+ + a dodecanoyl-[acp] + a malonyl-[acp] -> a 3-oxotetradecanoyl-[acp] + CO2 + a soluble [acyl-carrier protein]  (cytosol)
   Genes: (c1360) or (c1365) or (c2869)

22. 3-oxo-meristoyl-[acyl-carrier protein] reductase (RXN-9536)
   a 3-oxotetradecanoyl-[acp] + NADPH + H+ -> a (3R)-3-hydroxytetradecanoyl-[acp] + NADP+  (cytosol)
   Genes: c1187

23. 3-hydroxydecanoyl-[acyl-carrier-protein] dehydratase (RXN-9537)
   a (3R)-3-hydroxytetradecanoyl-[acp] -> a (2E)-tetradec-2-enoyl-[acp] + H2O  (cytosol)
   Genes: c1090

24. trans tetradec-2-enoyl-[acp] reductase (RXN-9662)
   a (2E)-tetradec-2-enoyl-[acp] + NADH + H+ -> a myristoyl-[acp] + NAD+  (cytosol)
   Genes: c1759

25. 3-oxo-palmitoyl-[acyl-carrier protein] synthase (RXN-9539)
   a myristoyl-[acp] + a malonyl-[acp] + H+ -> a 3-oxohexadecanoyl-[acp] + CO2 + a soluble [acyl-carrier protein]  (cytosol)
   Genes: (c2869) or (c1360) or (c1365)

26. 3-oxo-palmitoyl-[acyl-carrier protein] reductase (RXN-9540)
   NADPH + a 3-oxohexadecanoyl-[acp] + H+ -> a (3R)-3-hydroxyhexadecanoyl-[acp] + NADP+  (cytosol)
   Genes: c1187

27. 3-hydroxydecanoyl-[acyl-carrier-protein] dehydratase (4.2.1.61-RXN)
   a (3R)-3-hydroxyhexadecanoyl-[acp] -> H2O + a (2E)-hexadec-2-enoyl-[acp]  (cytosol)
   Genes: c1090

28. trans hexadecenoyl-[acp] reductase (RXN-9663)
   a (2E)-hexadec-2-enoyl-[acp] + NADH + H+ -> a palmitoyl-[acp] + NAD+  (cytosol)
   Genes: c1759

29. Long-chain-fatty-acid--CoA ligase (RXN-9623)
   palmitate + CoA + ATP -> diphosphate + AMP + palmitoyl-CoA  (cytosol)
   Genes: (c2209) or (c3109)

Genes: c1090, c2209, c3109, c1187, c2869, c1360, c1365, c1759